Alanine and Aspartate Metabolism in an organism or community that the file does not name
Subsystem of HeriocheirGB1 (maureencarey/paradigm), a genome-scale metabolic model of an organism or community that the file does not name. It holds 3 reactions.
The model file names no subsystems; reactions are grouped by the subsystem or pathway that their identifiers have in BiGG, VMH, KEGG or MetaCyc, so a group may be only a fragment of its pathway.

1. L-alanine transaminase (ALATA_L), EC 2.6.1.2
   2-Oxoglutarate + L-Alanine => L-Glutamate + Pyruvate  (cytoplasm)
   Rhea 19456, 19453; KEGG R00258; MetaNetX MNXR95698

2. E L-alanine-alpha-keto acid aminotransferase (ASPTA6), EC 2.6.1.12
   L-Alanine + Oxaloacetate => L-Aspartate + Pyruvate  (cytoplasm)
   KEGG R00400; MetaNetX MNXR96100

3. Asparagine synthetase (ASNS2), EC 6.3.5.4, 6.3.1.1
   L-Aspartate + ATP + Ammonium => AMP + L-Asparagine + H+ + Diphosphate  (cytoplasm)
   Rhea 11374, 11373; KEGG R00483; MetaNetX MNXR96060